Nucleotides and nucleic acids in Bacillus subtilis subsp. subtilis str. 168
Subsystem of TrL2_transposed_filled_constrained (YahyaFarooqi/AntiGEM), a genome-scale metabolic model of Bacillus subtilis subsp. subtilis str. 168. It holds 4 reactions and 6 genes.
The model file names no subsystems; reactions are grouped by the subsystem or pathway that their identifiers have in BiGG, VMH, KEGG or MetaCyc, so a group may be only a fragment of its pathway.

reaction | equation | compartment | EC | gene rule | PMID
Phosphoribosylformylglycinamidine synthase | ATP + N2-Formyl-N1-(5-phospho-D-ribosyl)glycinamide + L-Glutamine + H2O → ADP + 2-(Formamido)-N1-(5-phospho-D-ribosyl)acetamidine + L-Glutamate + 2 H+ + Phosphate | cytosol | 6.3.5.3 | purL and purQ and purS | -
Phosphoribosylaminoimidazole synthetase | ATP + 2-(Formamido)-N1-(5-phospho-D-ribosyl)acetamidine → ADP + 5-amino-1-(5-phospho-D-ribosyl)imidazole + H+ + Phosphate | cytosol | 6.3.3.1 | purM | -
3  nucleotidase  3  AMP | 3 AMP + H2O → Adenosine + Phosphate | cytosol | 3.1.3.6 | yfkN | - Closed in the default model.
Uridylate kinase (dUMP) | ADP + DUDP → ATP + DUMP | cytosol | 2.7.4.13, 2.7.4.4, 2.7.4.9 | tmk | -